Fatty acid elongation in an organism or community that the file does not name
Subsystem of iSlop (maureencarey/paradigm), a genome-scale metabolic model of an organism or community that the file does not name. It holds 6 reactions.
The model file names no subsystems; reactions are grouped by the subsystem or pathway that their identifiers have in BiGG, VMH, KEGG or MetaCyc, so a group may be only a fragment of its pathway.

1. Fatty acyl CoA synthase  n C80CoA   lumped reaction (FAS80COA_L), EC 2.3.1.86
   Acetyl-CoA + 9 H+ + 3 Malonyl CoA + 6 NADPH → 3 CO2 + 3 CoA + 3 H2O + 6 NADP+ + Octanoyl-CoA (n-C8:0CoA)  (cytoplasm)
   MetaNetX MNXR99415

2. Fatty acyl CoA synthase  n C100CoA (FAS100COA), EC 2.3.1.86
   3 H+ + Malonyl CoA + 2 NADPH + Octanoyl-CoA (n-C8:0CoA) → CO2 + CoA + Decanoyl-CoA (n-C10:0CoA) + H2O + 2 NADP+  (cytoplasm)
   MetaNetX MNXR99385

3. Fatty acyl CoA synthase  n C120CoA (FAS120COA), EC 2.3.1.86
   Decanoyl-CoA (n-C10:0CoA) + 3 H+ + Malonyl CoA + 2 NADPH → CO2 + CoA + Dodecanoyl-CoA (n-C12:0CoA) + H2O + 2 NADP+  (cytoplasm)
   MetaNetX MNXR99389

4. Fatty acyl CoA synthase  n C140CoA (FAS140COA), EC 2.3.1.86
   Dodecanoyl-CoA (n-C12:0CoA) + 3 H+ + Malonyl CoA + 2 NADPH → CO2 + CoA + H2O + 2 NADP+ + Tetradecanoyl-CoA (n-C14:0CoA)  (cytoplasm)
   MetaNetX MNXR99393

5. Fatty acyl CoA synthase  n C160CoA (FAS160COA), EC 2.3.1.86
   3 H+ + Malonyl CoA + 2 NADPH + Tetradecanoyl-CoA (n-C14:0CoA) → CO2 + CoA + H2O + 2 NADP+ + Palmitoyl-CoA (n-C16:0CoA)  (cytoplasm)
   MetaNetX MNXR99399

6. Fatty acyl CoA synthase  n C180CoA (FAS180COA), EC 2.3.1.86
   3 H+ + Malonyl CoA + 2 NADPH + Palmitoyl-CoA (n-C16:0CoA) → CO2 + CoA + H2O + 2 NADP+ + Stearoyl-CoA (n-C18:0CoA)  (cytoplasm)
   MetaNetX MNXR99405